Lysine metabolism in Streptococcus pneumoniae GA44288
Subsystem of AGORA2 Streptococcus pneumoniae GA44288, a genome-scale metabolic model of Streptococcus pneumoniae GA44288, version 2.01. It holds 8 reactions and 7 genes.

1. 4-hydroxy-tetrahydrodipicolinate synthase
   L-Aspartate 4-semialdehyde + Pyruvate <-> 4-hydroxy-tetrahydrodipicolinate + H2O + H+  (cytosol)
   Genes: 760822.3.1038.peg

2. 4-hydroxy-tetrahydrodipicolinate reductase
   4-hydroxy-tetrahydrodipicolinate + H+ + NADH <-> H2O + NAD+ + 2,3,4,5-Tetrahydrodipicolinate  (cytosol)
   Genes: 760822.3.1447.peg

3. L,L-diaminopimelate aminotransferase (irreversible)
   L-glutamate + H2O + H+ + 2,3,4,5-Tetrahydrodipicolinate -> LL-2,6-Diaminoheptanedioate + 2-Oxoglutarate  (cytosol)
   Genes: 760822.3.2004.peg

4. Acetyl-L,L-diaminopimelate aminotransferase, EC 2.6.1.-
   2-Oxoglutarate + N6-Acetyl-LL-2,6-diaminoheptanedioate <-> N Acetyl L 2 amino 6 oxopimelate + L-glutamate  (cytosol)
   Genes: 760822.3.2003.peg

5. 2,3,4,5-Tetrahydrodipicolinate conversion to L-2-Amino-6-oxopimelate (spontaneous)
   H2O + H+ + 2,3,4,5-Tetrahydrodipicolinate -> L-2-Amino-6-oxopimelate  (cytosol)

6. N-acetyl-L,L-diaminopimelate deacetylase irreversible
   H2O + N6-Acetyl-LL-2,6-diaminoheptanedioate -> LL-2,6-Diaminoheptanedioate + Acetate  (cytosol)
   Genes: SPAR81_RS12980

7. diaminopimelate decarboxylase, EC 4.1.1.20
   meso-2,6-Diaminoheptanedioate + H+ -> CO2 + L-lysine  (cytosol)
   Genes: SPAR81_RS12270

8. lysine decarboxylase, EC 4.1.1.18
   H+ + L-lysine -> 1,5-Diaminopentane + CO2  (cytosol)
   Genes: SPAR81_RS07640